Inositol phosphate metabolism in Escherichia coli DEC6D
Subsystem of AGORA2 Escherichia coli DEC6D, a genome-scale metabolic model of Escherichia coli DEC6D, version 2.01. It holds 8 reactions and 8 genes.

- H2O + 1-phosphatidyl-1D-myo-inositol 3,4-bisphosphate(5-) -> 1-phosphatidyl-1D-myo-inositol 3-phosphate(3-) + phosphate in the cytosol. 1-Phosphatidyl-1D-Myo-Inositol-3, 4-Bisphosphate 4-Phosphohydrolase (EC 3.1.3.66), encoded by BC03_RS00705.
- ATP + 1D-myo-inositol 1,4,5-trisphosphate(6-) -> ADP + H+ + 1D-myo-inositol 1,3,4,5-tetrakisphosphate(8-) in the cytosol. Inositol-1, 4, 5-Trisphosphate 3-Kinase, encoded by BC03_RS17040 or WP_001262555.1.
- H2O + 1D-myo-inositol 1-phosphate(2-) -> myo-inositol + phosphate in the cytosol. Myo-Inositol 1-Phosphatase (EC 3.1.3.25), encoded by BC03_RS08920.
- H2O + 1D-myo-Inositol 3,4-bisphosphate -> 1D-myo-inositol 3-phosphate(2-) + phosphate in the cytosol. Inositol-3, 4-Bisphosphate 4-Phosphatase (EC 3.1.3.66), encoded by BC03_RS00705.
- H2O + 1D-myo-inositol 3-phosphate(2-) -> myo-inositol + phosphate in the cytosol. Myo-Inositol 3-Phosphatase (EC 3.1.3.25), encoded by BC03_RS08920.
- H2O + 1D-myo-inositol 4-phosphate(2-) -> myo-inositol + phosphate in the cytosol. Myo-Inositol 4-Phosphatase (EC 3.1.3.25), encoded by BC03_RS08920.
- H2O + myo-inositol hexakisphosphate(12-) <-> myo-inositol 1,3,4,5,6-pentakisphosphate(10-) + phosphate in the cytosol. myo-Inositol-hexakisphosphate 6-phosphohydrolase, encoded by BC03_RS21540 or WP_001132955.1.
- ATP + 1-phosphatidyl-1D-myo-inositol 4-phosphate(3-) <-> ADP + H+ + phosphatidylinositol 4,5-bisphosphate in the cytosol. ATP:1-phosphatidyl-1D-myo-inositol-4-phosphate 5-phosphotransferase, encoded by WP_000193393.1 or WP_000818618.1.